One subsystem of AGORA2 Staphylococcus aureus subsp aureus 58 424, a genome-scale metabolic model of Staphylococcus aureus subsp aureus 58 424, version 2.01: 5 reactions and 7 genes.

- Acetoacetate + ATP + CoA => Acetoacetyl-CoA + AMP + Diphosphate in the cytosol. Acetoacetyl Coenzyme A:Acetate Coa-Transferase (EC 6.2.1.16), encoded by unknown gene and (SCAG_RS09390 or SCAG_RS09175 or SCAG_RS10960).
- 2-Oxobutanoate + CoA => Formate + Propanoyl-CoA in the cytosol. 2-Oxobutanoate formate lyase (EC 2.3.1.54), encoded by SCAG_RS09355.
- phosphate + Propanoyl-CoA => CoA + Propanoyl phosphate in the cytosol. Phosphate acetyltransferase (EC 2.3.1.8), encoded by SCAG_RS11025.
- ADP + Propanoyl phosphate <=> ATP + Propionate in the cytosol. Propionate kinase (EC 2.7.2.1), encoded by SCAG_RS16460.
- ATP + CoA + Propionate => ADP + phosphate + Propanoyl-CoA in the cytosol. Acetate Coenzyme A Ligase (ADP-Forming) (EC 6.2.1.13), encoded by unknown gene and SCAG_RS16570.

Subsystem: Propanoate metabolism